One subsystem of AGORA2 Salmonella enterica subsp enterica serovar Enteritidis str LA5, a genome-scale metabolic model of Salmonella enterica subsp enterica serovar Enteritidis str LA5, version 2.01: 9 reactions and 16 genes.

- 2-Dehydro-3-deoxy-L-pentonate => 2,5-Dioxopentanoate + H2O in the cytosol. 2-Dehydro-3-deoxy-L-arabinonate hydro-lyase (EC 4.2.1.43), encoded by SELA5_RS08115 or WP_000048160.1. MetaNetX MNXR7131.
- L-ascorbate-6-phosphate + H2O => 3-keto-L-gulonate-6-phosphate + H+ in the cytosol. L-ascorbate 6-phosphate lactonase (EC 3.1.1.-), encoded by SELA5_RS13115. MetaNetX MNXR68413.
- D-Galactarate => 5-Dehydro-4-deoxy-D-glucarate + H2O in the cytosol. galactarate dehydratase (EC 4.2.1.42), encoded by (SELA5_RS06280 or WP_000739136.1) or (SELA5_RS16800 or WP_000822143.1 or SELA5_RS08175 or SELA5_RS08220 or WP_000697846.1). MetaNetX MNXR2498.
- 5-Dehydro-4-deoxy-D-glucarate + H+ => 2,5-Dioxopentanoate + CO2 + H2O in the cytosol. 5-Dehydro-4-deoxy-D-glucarate hydro-lyase (decarboxylating), irreversible, encoded by WP_000565913.1.
- 5-Dehydro-4-deoxy-D-glucarate => 2-Hydroxy-3-oxopropanoate + Pyruvate in the cytosol. 5-dehydro-4-deoxyglucarate aldolase (EC 4.1.2.20), encoded by SELA5_RS06275. MetaNetX MNXR2674.
- 2-Hydroxy-3-oxopropanoate + Pyruvate <=> 2-Dehydro-3-deoxy-D-glucarate in the cytosol. 2-dehydro-3-deoxyglucarate aldolase (EC 4.1.2.20), encoded by SELA5_RS06275. MetaNetX MNXR6097.
- D-glucarate(2-) => 5-Dehydro-4-deoxy-D-glucarate + H2O in the cytosol. glucarate dehydratase (EC 4.2.1.40), encoded by WP_000107113.1 or SELA5_RS04685 or WP_071590084.1. MetaNetX MNXR2675.
- D-glucarate(2-) => 2-Dehydro-3-deoxy-D-glucarate + H2O in the cytosol. D-glucarate hydro-lyase (EC 4.2.1.40), encoded by SELA5_RS04685 or WP_000107113.1 or WP_071590084.1. MetaNetX MNXR17798.
- L-gulono-1,4-lactone + H2O <=> L-gulonate + H+ in the cytosol. L-Gulono-1,4-lactone lactonohydrolase, encoded by WP_000560527.1.

Subsystem: Ascorbate and aldarate metabolism